A KEGG organism pathway
Organism: Pantoea rwandensis (Prokaryotes > Bacteria > Enterobacteria > Pantoea) (part 7 of 9)
Genes are placed on KEGG's reference pathway by orthology. The organism may not use every step.

Further reactions:
- UMP <=> Uridine. GTP + Uridine <=> GDP + UMP (R00968, EC 2.7.1.48). Catalysed by uridine kinase: LH22_09555.
- UMP <=> Uridine. ITP + Uridine <=> IDP + UMP (R00970). Catalysed by uridine kinase: LH22_09555.
- UMP <=> Uridine. dGTP + Uridine <=> dGDP + UMP (R01880). Catalysed by uridine kinase: LH22_09555.
- UMP <=> Uridine. dTTP + Uridine <=> dTDP + UMP (R02097). Catalysed by uridine kinase: LH22_09555.
- UMP <=> Uridine. dCTP + Uridine <=> dCDP + UMP (R02327). Catalysed by uridine kinase: LH22_09555.
- UMP <=> Uridine. dUTP + Uridine <=> dUDP + UMP (R02332). Catalysed by uridine kinase: LH22_09555.
- UMP <=> Uracil. UMP + H2O <=> Uracil + D-Ribose 5-phosphate (R12955, EC 3.2.2.10). Catalysed by pyrimidine/purine-5'-nucleotide nucleosidase: LH22_06845.
- Riboflavin <=> FMN. FMN + H2O <=> Riboflavin + Orthophosphate (R00548, EC 3.1.3.102). Catalysed by FMN hydrolase / 5-amino-6-(5-phospho-D-ribitylamino)uracil phosphatase: LH22_17010; FMN hydrolase / 5-amino-6-(5-phospho-D-ribitylamino)uracil phosphatase: LH22_01435.
- Thiamin diphosphate <=> Thiamin monophosphate. Thiamin diphosphate + H2O <=> Thiamin monophosphate + Orthophosphate (R00615, EC 3.6.1.-). Catalysed by ribosome biogenesis GTPase / thiamine phosphate phosphatase: LH22_04535.
- Thiamin diphosphate <=> Thiamin triphosphate. Thiamin diphosphate + ADP <=> Thiamin triphosphate + AMP (R11319, EC 2.7.4.3). Catalysed by adenylate kinase: adk.
- Inositol 1-phosphate <=> myo-Inositol. Inositol 1-phosphate + H2O <=> myo-Inositol + Orthophosphate (R01185, EC 3.1.3.25). Catalysed by myo-inositol-1(or 4)-monophosphatase: LH22_07830, LH22_17740.
- myo-Inositol <=> 2,4,6/3,5-Pentahydroxycyclohexanone. myo-Inositol + NAD+ <=> 2,4,6/3,5-Pentahydroxycyclohexanone + NADH + H+ (R01183, EC 1.1.1.18). Catalysed by myo-inositol 2-dehydrogenase / D-chiro-inositol 1-dehydrogenase: LH22_00265, LH22_00300, LH22_03730, LH22_05855.
- 2,4,6/3,5-Pentahydroxycyclohexanone <=> 3D-3,5/4-Trihydroxycyclohexane-1,2-dione. 2,4,6/3,5-Pentahydroxycyclohexanone <=> 3D-3,5/4-Trihydroxycyclohexane-1,2-dione + H2O (R02782, EC 4.2.1.44). Catalysed by inosose dehydratase: LH22_00245, LH22_03735.
- 3D-3,5/4-Trihydroxycyclohexane-1,2-dione <=> 5-Deoxy-D-glucuronate. 3D-3,5/4-Trihydroxycyclohexane-1,2-dione + H2O <=> 5-Deoxy-D-glucuronate (R08603, EC 3.7.1.22). Catalysed by 3D-(3,5/4)-trihydroxycyclohexane-1,2-dione acylhydrolase (decyclizing): LH22_03725.
- 5-Deoxy-D-glucuronate <=> 2-Deoxy-5-keto-D-gluconic acid (R08503, EC 5.3.1.30). Catalysed by 5-deoxy-glucuronate isomerase: LH22_03710.
- Menaquinone <=> Menaquinol. Menaquinone + H+ + NADH <=> Menaquinol + NAD+ (R02964, EC 1.6.5.2). Catalysed by NAD(P)H dehydrogenase (quinone): LH22_13060, LH22_19450; NAD(P)H dehydrogenase (quinone): LH22_15265; NAD(P)H dehydrogenase (quinone): LH22_05975.
- 2-Polyprenyl-6-methoxyphenol <=> 2-Polyprenyl-6-methoxy-1,4-benzoquinone. 2-Polyprenyl-6-methoxyphenol + Oxygen <=> 2-Polyprenyl-6-methoxy-1,4-benzoquinone + H2O (R08773, EC 1.14.13.-). Catalysed by 2-octaprenyl-6-methoxyphenol hydroxylase: LH22_06435.
- 2-Polyprenyl-6-methoxy-1,4-benzoquinone <=> 2-Polyprenyl-3-methyl-6-methoxy-1,4-benzoquinone. 2-Polyprenyl-6-methoxy-1,4-benzoquinone + S-Adenosyl-L-methionine <=> 2-Polyprenyl-3-methyl-6-methoxy-1,4-benzoquinone + S-Adenosyl-L-homocysteine (R08774). Catalysed by demethylmenaquinone methyltransferase / 2-methoxy-6-polyprenyl-1,4-benzoquinol methylase: ubiE.
- 2-Polyprenyl-3-methyl-6-methoxy-1,4-benzoquinone <=> 2-Polyprenyl-3-methyl-5-hydroxy-6-methoxy-1,4-benzoquinone. 2-Polyprenyl-3-methyl-6-methoxy-1,4-benzoquinone + Reduced acceptor + Oxygen <=> 2-Polyprenyl-3-methyl-5-hydroxy-6-methoxy-1,4-benzoquinone + Acceptor + H2O (R08775, EC 1.14.13.-). Catalysed by 3-demethoxyubiquinol 3-hydroxylase: ubiF.
- Links Ubiquinol and Ubiquinone. 2 Ubiquinol + Oxygen + 4 H+ <=> 2 Ubiquinone + 2 H2O + 4 H+ (R11325, EC 7.1.1.7). Catalysed by cytochrome bd ubiquinol oxidase subunit I: LH22_16585, ubiquinol; cytochrome bd ubiquinol oxidase subunit II: ubiquinol, LH22_06015, LH22_16580.
- Links Ubiquinol and Ubiquinone. 2 Ubiquinol + Oxygen + 8 H+ <=> 2 Ubiquinone + 2 H2O + 8 H+ (R11335, EC 7.1.1.3). Catalysed by cytochrome o ubiquinol oxidase subunit II: LH22_17580; cytochrome o ubiquinol oxidase subunit I: LH22_17585.
- L-Homocysteine <=> L-Methionine. S-Methyl-L-methionine + L-Homocysteine <=> 2 L-Methionine (R11063, EC 2.1.1.10). Catalysed by homocysteine S-methyltransferase: LH22_07475.
- meso-2,6-Diaminoheptanedioate <=> UDP-N-acetylmuramoyl-L-alanyl-gamma-D-glutamyl-meso-2,6-diaminopimelate. ATP + UDP-N-acetylmuramoyl-L-alanyl-D-glutamate + meso-2,6-Diaminoheptanedioate <=> ADP + Orthophosphate + UDP-N-acetylmuramoyl-L-alanyl-gamma-D-glutamyl-meso-2,6-diaminopimelate (R02788, EC 6.3.2.13). Catalysed by UDP-N-acetylmuramoyl-L-alanyl-D-glutamate--2,6-diaminopimelate ligase: murE (LH22_18910).
- UDP-N-acetylmuramoyl-L-alanyl-gamma-D-glutamyl-meso-2,6-diaminopimelate <=> UDP-N-acetylmuramoyl-L-alanyl-D-glutamyl-6-carboxy-L-lysyl-D-alanyl-D-alanine. ATP + UDP-N-acetylmuramoyl-L-alanyl-gamma-D-glutamyl-meso-2,6-diaminopimelate + D-Alanyl-D-alanine <=> ADP + Orthophosphate + UDP-N-acetylmuramoyl-L-alanyl-D-glutamyl-6-carboxy-L-lysyl-D-alanyl-D-alanine (R04617, EC 6.3.2.10). Catalysed by UDP-N-acetylmuramoyl-tripeptide--D-alanyl-D-alanine ligase: murF (LH22_18905).
- UDP-N-acetylmuramoyl-L-alanyl-D-glutamyl-6-carboxy-L-lysyl-D-alanyl-D-alanine <=> Undecaprenyl-diphospho-N-acetylmuramoyl-L-alanyl-D-glutamyl-meso-2,6-diaminopimeloyl-D-alanyl-D-alanine. UDP-N-acetylmuramoyl-L-alanyl-D-glutamyl-6-carboxy-L-lysyl-D-alanyl-D-alanine + di-trans,poly-cis-Undecaprenyl phosphate <=> UMP + Undecaprenyl-diphospho-N-acetylmuramoyl-L-alanyl-D-glutamyl-meso-2,6-diaminopimeloyl-D-alanyl-D-alanine (R05630, EC 2.7.8.13). Catalysed by phospho-N-acetylmuramoyl-pentapeptide-transferase: mraY (LH22_18900).
- Undecaprenyl-diphospho-N-acetylmuramoyl-L-alanyl-D-glutamyl-meso-2,6-diaminopimeloyl-D-alanyl-D-alanine <=> Undecaprenyl-diphospho-N-acetylmuramoyl-(N-acetylglucosamine)-L-alanyl-D-glutamyl-meso-2,6-diaminopimeloyl-D-alanyl-D-alanine. Undecaprenyl-diphospho-N-acetylmuramoyl-L-alanyl-D-glutamyl-meso-2,6-diaminopimeloyl-D-alanyl-D-alanine + UDP-N-acetyl-alpha-D-glucosamine <=> Undecaprenyl-diphospho-N-acetylmuramoyl-(N-acetylglucosamine)-L-alanyl-D-glutamyl-meso-2,6-diaminopimeloyl-D-alanyl-D-alanine + UDP (R05032, EC 2.4.1.227). Catalysed by UDP-N-acetylglucosamine--N-acetylmuramyl-(pentapeptide) pyrophosphoryl-undecaprenol N-acetylglucosamine transferase: murG (LH22_18885).
- UDP-glucose <=> D-Glucose 1-phosphate. UDP-glucose + H2O <=> UMP + D-Glucose 1-phosphate (R00287, EC 3.6.1.9). Catalysed by nucleoside triphosphate diphosphatase: mazG.
- Sucrose <=> D-Glucose + D-Fructose. Sucrose + H2O <=> D-Fructose + D-Glucose (R00801, EC 3.2.1.20). Catalysed by alpha-glucosidase: LH22_13175.
- alpha,alpha-Trehalose <=> D-Glucose. alpha,alpha-Trehalose + H2O <=> 2 D-Glucose (R00010, EC 3.2.1.28). Catalysed by alpha,alpha-trehalase: treF (LH22_05970), treA (LH22_14470).
- UDP-glucose <=> alpha,alpha'-Trehalose 6-phosphate. UDP-glucose + alpha-D-Glucose 6-phosphate <=> UDP + alpha,alpha'-Trehalose 6-phosphate (R02737, EC 2.4.1.15). Catalysed by trehalose 6-phosphate synthase: LH22_14225.
- alpha,alpha'-Trehalose 6-phosphate <=> D-Glucose. H2O + alpha,alpha'-Trehalose 6-phosphate <=> D-Glucose + D-Glucose 6-phosphate (R00837, EC 3.2.1.93). Catalysed by trehalose-6-phosphate hydrolase: LH22_02690.
- alpha,alpha'-Trehalose 6-phosphate <=> alpha,alpha-Trehalose. alpha,alpha'-Trehalose 6-phosphate + H2O <=> alpha,alpha-Trehalose + Orthophosphate (R02778, EC 3.1.3.12). Catalysed by trehalose 6-phosphate phosphatase: LH22_14230.
- UDP-glucose <=> Cellulose. UDP-glucose + Cellulose <=> UDP + Cellulose (R02889, EC 2.4.1.12). Catalysed by cellulose synthase (UDP-forming): bcsA (LH22_01660).
- Cellobiose <=> D-Glucose. Cellobiose + H2O <=> 2 D-Glucose (R00306, EC 3.2.1.21). Catalysed by beta-glucosidase: LH22_16225.
- Cellodextrin <=> Cellobiose. Cellodextrin + (n-2) H2O <=> (n-2) D-Glucose + Cellobiose (R02887, EC 3.2.1.21). Catalysed by beta-glucosidase: LH22_16225.
- beta-D-Glucoside <=> D-Glucose. beta-D-Glucoside + H2O <=> D-Glucose + ROH (R03527, EC 3.2.1.21). Catalysed by beta-glucosidase: LH22_16225.
- D-Glucuronolactone <=> D-Glucarate. D-Glucuronolactone + NAD+ + 2 H2O <=> D-Glucarate + NADH + H+ (R02957, EC 1.2.1.3). Catalysed by aldehyde dehydrogenase (NAD+): LH22_10250.
- D-Glucarate <=> 5-Dehydro-4-deoxy-D-glucarate. D-Glucarate <=> 5-Dehydro-4-deoxy-D-glucarate + H2O (R02752, EC 4.2.1.40). Catalysed by glucarate dehydratase: gudD (LH22_06890).
- 5-Dehydro-4-deoxy-D-glucarate <=> 2-Hydroxy-3-oxopropanoate. 5-Dehydro-4-deoxy-D-glucarate <=> Pyruvate + 2-Hydroxy-3-oxopropanoate (R02754, EC 4.1.2.20). Catalysed by 2-dehydro-3-deoxyglucarate aldolase: LH22_06895.
- D-Glucarate <=> 2-Dehydro-3-deoxy-D-glucarate. D-Glucarate <=> 2-Dehydro-3-deoxy-D-glucarate + H2O (R08056, EC 4.2.1.40). Catalysed by glucarate dehydratase: gudD.
- L-Gulonate <=> D-Fructuronate. L-Gulonate + NAD+ <=> D-Fructuronate + NADH + H+ (R10848, EC 1.1.1.380). Catalysed by L-gulonate 5-dehydrogenase: LH22_09450.
- 3-Dehydro-L-gulonate <=> 3-Dehydro-L-gulonate 6-phosphate. 3-Dehydro-L-gulonate + ATP <=> 3-Dehydro-L-gulonate 6-phosphate + ADP (R07127, EC 2.7.1.53). Catalysed by L-xylulokinase: LH22_12710.
- L-Xylulose <=> L-Xylulose 5-phosphate. ATP + L-Xylulose <=> ADP + L-Xylulose 5-phosphate (R01901, EC 2.7.1.53). Catalysed by L-xylulokinase: LH22_12710.
- L-Xylulose <=> L-Xylulose 1-phosphate. ATP + L-Xylulose <=> ADP + L-Xylulose 1-phosphate (R01902, EC 2.7.1.5). Catalysed by rhamnulokinase: LH22_12530.
- L-Xylulose 1-phosphate <=> Glycolaldehyde. L-Xylulose 1-phosphate <=> Glycerone phosphate + Glycolaldehyde (R01785, EC 4.1.2.19). Catalysed by rhamnulose-1-phosphate aldolase: LH22_12540.
- L-Arabinose <=> L-Ribulose (R01761, EC 5.3.1.4). Catalysed by L-arabinose isomerase: LH22_13555.
- O-Succinyl-L-homoserine <=> 2-Oxobutanoate. O-Succinyl-L-homoserine + H2O <=> 2-Oxobutanoate + Succinate + Ammonia (R00999, EC 2.5.1.48). Catalysed by cystathionine gamma-synthase: LH22_03005.
- O-Succinyl-L-homoserine <=> L-Homocysteine. O-Succinyl-L-homoserine + Hydrogen sulfide <=> L-Homocysteine + Succinate (R01288, EC 2.5.1.48). Catalysed by cystathionine gamma-synthase: LH22_03005.
- Indolepyruvate <=> Indole-3-acetaldehyde. Indolepyruvate <=> Indole-3-acetaldehyde + CO2 (R01974, EC 4.1.1.74). Catalysed by indolepyruvate decarboxylase: LH22_08515.
- Indole-3-acetaldehyde <=> Indole-3-acetate. Indole-3-acetaldehyde + NAD+ + H2O <=> Indole-3-acetate + NADH + H+ (R02678, EC 1.2.1.3). Catalysed by aldehyde dehydrogenase (NAD+): LH22_10250.
- 3-Hydroxyanthranilate <=> Cinnavalininate. 2 3-Hydroxyanthranilate + 4 Oxygen <=> Cinnavalininate + 2 Superoxide + 2 Hydrogen peroxide + 2 H+ (R02670, EC 1.11.1.21, 1.11.1.6). Catalysed by catalase: LH22_12820, katE (LH22_13120); catalase-peroxidase: LH22_18180.
- Nicotinate D-ribonucleotide <=> Nicotinate. Nicotinate D-ribonucleotide + Diphosphate + ADP + Orthophosphate <=> Nicotinate + 5-Phospho-alpha-D-ribose 1-diphosphate + ATP + H2O + H+ (R01724, EC 6.3.4.21). Catalysed by nicotinate phosphoribosyltransferase: LH22_15465.
- Nicotinate <=> Nicotinamide. Nicotinamide + H2O <=> Nicotinate + Ammonia (R01268, EC 3.5.1.19). Catalysed by nicotinamidase/pyrazinamidase: LH22_11625.
- Nicotinate D-ribonucleotide <=> Deamino-NAD+. Deamino-NAD+ + H2O <=> AMP + Nicotinate D-ribonucleotide (R03004, EC 3.6.1.22, 3.6.1.9). Catalysed by NAD+ diphosphatase: nudC (LH22_01120); nucleoside triphosphate diphosphatase: mazG.
- Nicotinate D-ribonucleotide <=> Nicotinate D-ribonucleoside. Nicotinate D-ribonucleotide + H2O <=> Nicotinate D-ribonucleoside + Orthophosphate (R03346, EC 3.1.3.5). Catalysed by 5'-nucleotidase: LH22_16755; 5'/3'-nucleotidase: surE; 5'-nucleotidase / UDP-sugar diphosphatase: ushA.
- Nicotinate D-ribonucleoside <=> Nicotinate. Nicotinate D-ribonucleoside + Orthophosphate <=> Nicotinate + alpha-D-Ribose 1-phosphate + H+ (R02295, EC 2.4.2.1). Catalysed by purine-nucleoside phosphorylase: deoD.
- NAD+ <=> NADP+. ATP + NAD+ <=> ADP + NADP+ (R00104, EC 2.7.1.23). Catalysed by NAD+ kinase: ppnK (LH22_07645).
- NAD+ <=> NADP+. NADPH + NAD+ <=> NADP+ + NADH (R00112, EC 1.6.1.1). Catalysed by NAD(P) transhydrogenase: LH22_03055.
- NAD+ <=> Nicotinamide. NAD+ + Histone N6-acetyl-L-lysine + H2O <=> Nicotinamide + Histone-L-lysine + O-Acetyl-ADP-ribose + H+ (R10633, EC 2.3.1.286). Catalysed by NAD-dependent protein deacetylase/lipoamidase: LH22_14650.
- NAD+ <=> Nicotinamide. NAD+ + Protein N6-acetyl-L-lysine + H2O <=> Nicotinamide + Protein lysine + O-Acetyl-ADP-ribose + H+ (R10634, EC 2.3.1.286). Catalysed by NAD-dependent protein deacetylase/lipoamidase: LH22_14650.
- NAD+ <=> NADP+. NADPH + NAD+ + H+ <=> NADP+ + NADH + H+ (R13176, EC 7.1.1.1). Catalysed by proton-translocating NAD(P)+ transhydrogenase subunit alpha: pntA (LH22_12395); proton-translocating NAD(P)+ transhydrogenase subunit beta: pntB (LH22_12400).
- dGDP <=> dGTP. dGTP + Pyruvate <=> dGDP + Phosphoenolpyruvate (R01858, EC 2.7.1.40). Catalysed by pyruvate kinase: LH22_11215, LH22_13855.
- dGDP <=> dGMP. ATP + dGMP <=> ADP + dGDP (R02090, EC 2.7.4.8). Catalysed by guanylate kinase: LH22_02640.
- dCDP <=> dCMP. ATP + dCMP <=> ADP + dCDP (R01665, EC 2.7.4.25). Catalysed by CMP/dCMP kinase: LH22_15570.
- 2-(alpha-D-Mannosyl)-3-phosphoglycerate <=> 2-O-(alpha-D-Mannosyl)-D-glycerate. 2-(alpha-D-Mannosyl)-3-phosphoglycerate + H2O <=> 2-O-(alpha-D-Mannosyl)-D-glycerate + Orthophosphate (R05790, EC 3.1.3.70). Catalysed by mannosyl-3-phosphoglycerate phosphatase: LH22_10585.
- L-Galactonate <=> D-Tagaturonate. L-Galactonate + NAD+ <=> D-Tagaturonate + NADH + H+ (R12146, EC 1.1.1.414). Catalysed by L-galactonate 5-dehydrogenase: LH22_03340.
- L-Alanine <=> D-Alanine (R00401, EC 5.1.1.1). Catalysed by alanine racemase: LH22_11560.
- Formate <=> CO2. Formate + NAD+ <=> H+ + CO2 + NADH (R00519, EC 1.17.1.9). Catalysed by formate dehydrogenase major subunit: LH22_01920, LH22_01925; formate dehydrogenase iron-sulfur subunit: LH22_01930; formate dehydrogenase subunit gamma: LH22_01935.
- 4-Guanidinobutanoate <=> 4-Aminobutanoate. 4-Guanidinobutanoate + H2O <=> 4-Aminobutanoate + Urea (R01990, EC 3.5.3.7). Catalysed by guanidinobutyrase: LH22_16085.
- Indole <=> L-Tryptophan. L-Serine + Indole <=> L-Tryptophan + H2O (R00674, EC 4.2.1.20). Catalysed by tryptophan synthase alpha chain: LH22_11820; tryptophan synthase beta chain: LH22_11825.
- 3-Dehydroshikimate <=> Shikimate. Shikimate + PQQ <=> 3-Dehydroshikimate + PQQH2 (R02415, EC 1.1.5.8). Catalysed by quinate dehydrogenase (quinone): LH22_07925.
- Pyridoxal phosphate <=> Pyridoxamine phosphate. Pyridoxamine phosphate + H2O + Oxygen <=> Pyridoxal phosphate + Ammonia + Hydrogen peroxide (R00277, EC 1.4.3.5). Catalysed by pyridoxamine 5'-phosphate oxidase: LH22_13715.
- Pyridoxamine phosphate <=> Pyridoxamine. ATP + Pyridoxamine <=> ADP + Pyridoxamine phosphate (R02493, EC 2.7.1.35). Catalysed by pyridoxine kinase: LH22_13705.
- D-Glucono-1,5-lactone <=> D-Glucose. D-Glucose + Ubiquinone <=> D-Glucono-1,5-lactone + Ubiquinol (R06620, EC 1.1.5.2). Catalysed by quinoprotein glucose dehydrogenase: LH22_00385, LH22_13125.
- D-Gluconic acid <=> 6-Phospho-D-gluconate. ATP + D-Gluconic acid <=> ADP + 6-Phospho-D-gluconate (R01737, EC 2.7.1.12). Catalysed by gluconokinase: gntK (LH22_00805).
- 2-Dehydro-3-deoxy-D-gluconate <=> (4S)-4,6-Dihydroxy-2,5-dioxohexanoate. 2-Dehydro-3-deoxy-D-gluconate + NAD+ <=> (4S)-4,6-Dihydroxy-2,5-dioxohexanoate + NADH + H+ (R01542, EC 1.1.1.127). Catalysed by 2-dehydro-3-deoxy-D-gluconate 5-dehydrogenase: LH22_14030.
- O-Phospho-L-serine <=> L-Cysteine. O-Phospho-L-serine + Hydrogen sulfide <=> L-Cysteine + Orthophosphate (R07274, EC 2.5.1.47). Catalysed by cysteine synthase: LH22_08385.
- Thiamine <=> Thiamin monophosphate. ATP + Thiamine <=> ADP + Thiamin monophosphate (R02134, EC 2.7.1.89). Catalysed by thiamine kinase: LH22_14700.
- Thymine <=> Thymidine. Thymidine + Orthophosphate <=> Thymine + 2-Deoxy-D-ribose 1-phosphate (R01570, EC 2.4.2.2, 2.4.2.4). Catalysed by thymidine phosphorylase: LH22_05680; purine/pyrimidine-nucleoside phosphorylase: LH22_17820.
- Thymidine <=> dTMP. ATP + Thymidine <=> ADP + dTMP (R01567, EC 2.7.1.21). Catalysed by thymidine kinase: LH22_11715.
- dTTP <=> dTMP. dTTP + H2O <=> dTMP + Diphosphate (R11323, EC 3.6.1.9, 3.6.1.-). Catalysed by nucleoside triphosphate diphosphatase: mazG; nucleoside triphosphate pyrophosphatase: LH22_04445.
- dTMP <=> Thymine. dTMP + H2O <=> Thymine + 2-Deoxy-D-ribose 1-phosphate (R12956, EC 3.2.2.10). Catalysed by pyrimidine/purine-5'-nucleotide nucleosidase: LH22_06845.
- Thymidine <=> dTMP. dTMP + H2O <=> Thymidine + Orthophosphate (R01569, EC 3.1.3.5, 3.1.3.89, 3.1.3.-). Catalysed by 5'-nucleotidase: LH22_16755; 5'/3'-nucleotidase: surE; 5'-deoxynucleotidase: LH22_08920; pyrimidine 5'-nucleotidase: LH22_19300; 5'-nucleotidase / UDP-sugar diphosphatase: ushA.
- 7,8-Diaminononanoate <=> 8-Amino-7-(carboxyamino)nonanoate. 7,8-Diaminononanoate + CO2 <=> 8-Amino-7-(carboxyamino)nonanoate (R12933, EC 6.3.3.3). Catalysed by dethiobiotin synthetase: LH22_12585, bioD.
- 3-Hydroxypimeloyl-CoA <=> 3-Oxopimeloyl-CoA. 3-Hydroxypimeloyl-CoA + NAD+ <=> 3-Oxopimeloyl-CoA + NADH + H+ (R05305, EC 1.1.1.35). Catalysed by 3-hydroxyacyl-CoA dehydrogenase / enoyl-CoA hydratase / 3-hydroxybutyryl-CoA epimerase: fadJ; 3-hydroxyacyl-CoA dehydrogenase / enoyl-CoA hydratase / 3-hydroxybutyryl-CoA epimerase / enoyl-CoA isomerase: fadB.
- 3-Oxopimeloyl-CoA <=> Glutaryl-CoA. 3-Oxopimeloyl-CoA + CoA <=> Glutaryl-CoA + Acetyl-CoA (R05586, EC 2.3.1.16). Catalysed by acetyl-CoA acyltransferase: fadA, LH22_08685.
- Biotin <=> Biotinyl-5'-AMP. ATP + Biotin <=> Diphosphate + Biotinyl-5'-AMP (R01074, EC 6.3.4.15). Catalysed by BirA family transcriptional regulator, biotin operon repressor / biotin---[acetyl-CoA-carboxylase] ligase: LH22_01220.
- Biotinyl-5'-AMP <=> Holo-[carboxylase]. Biotinyl-5'-AMP + Apo-[carboxylase] <=> AMP + Holo-[carboxylase] (R05145, EC 6.3.4.15). Catalysed by BirA family transcriptional regulator, biotin operon repressor / biotin---[acetyl-CoA-carboxylase] ligase: LH22_01220.
- (S)-Allantoin <=> (R)(-)-Allantoin (R03925, EC 5.1.99.3). Catalysed by allantoin racemase: LH22_18255.
- Allantoate <=> (S)-Ureidoglycine. Allantoate + H2O <=> (S)-Ureidoglycine + Ammonia + CO2 (R02423, EC 3.5.3.9). Catalysed by allantoate deiminase: LH22_18195.
- Urea <=> Urea-1-carboxylate. ATP + Urea + HCO3- <=> ADP + Orthophosphate + Urea-1-carboxylate (R00774, EC 6.3.4.6). Catalysed by urea/guanidine carboxylase: LH22_01780, LH22_19210.
- Urea-1-carboxylate <=> CO2. Urea-1-carboxylate + H2O <=> 2 CO2 + 2 Ammonia (R00005, EC 3.5.1.54). Catalysed by allophanate hydrolase: LH22_19205.
- HCO3- <=> CO2. HCO3- + H+ <=> CO2 + H2O (R10092, EC 4.2.1.1). Catalysed by carbonic anhydrase: LH22_05020, LH22_15835.
- (S)-Ureidoglycine <=> Glycine. (S)-Ureidoglycine + Glyoxylate <=> Glycine + Oxalureate (R10908, EC 2.6.1.112). Catalysed by (S)-ureidoglycine---glyoxylate transaminase: LH22_18200.
- Starch <=> Dextrin. Starch <=> Dextrin + Maltose (R02112, EC 3.2.1.1). Catalysed by alpha-amylase: LH22_12250.
- Maltodextrin <=> Maltose. Maltodextrin + H2O <=> Maltose (R11262, EC 3.2.1.1). Catalysed by alpha-amylase: LH22_12250.
- Maltose <=> D-Glucose. Maltose + H2O <=> 2 D-Glucose (R00028, EC 3.2.1.20). Catalysed by alpha-glucosidase: LH22_13175.
- Maltose <=> D-Glucose. Amylose + n D-Glucose <=> n Maltose (R05196, EC 2.4.1.25). Catalysed by 4-alpha-glucanotransferase: malQ.
- Tetrahydrobiopterin <=> 7,8-Dihydrobiopterin. Tetrahydrobiopterin + NADP+ <=> 7,8-Dihydrobiopterin + NADPH + H+ (R11765, EC 1.5.1.3). Catalysed by dihydrofolate reductase: folA.
- O-Acetyl-L-serine <=> S-Sulfo-L-cysteine. O-Acetyl-L-serine + Thiosulfate <=> S-Sulfo-L-cysteine + Acetate (R03132, EC 2.5.1.144). Catalysed by S-sulfo-L-cysteine synthase (O-acetyl-L-serine-dependent): cysM (LH22_08350).
- Naringenin <=> Naringenin 7-O-beta-D-glucoside. Naringenin 7-O-beta-D-glucoside + H2O <=> Naringenin + beta-D-Glucose (R13081, EC 3.2.1.21). Catalysed by beta-glucosidase: LH22_16225.
- (S)-4-Hydroxymandelonitrile <=> Dhurrin. Dhurrin + H2O <=> (S)-4-Hydroxymandelonitrile + beta-D-Glucose (R10035, EC 3.2.1.21). Catalysed by beta-glucosidase: LH22_16225.
- Reduced FMN <=> FMN. Reduced FMN + NADP+ <=> FMN + NADPH + H+ (R05706, EC 1.5.1.38). Catalysed by FMN reductase: LH22_15435.
- Reduced FMN <=> Prenylated FMNH2. Dimethylallyl phosphate + Reduced FMN <=> Prenylated FMNH2 + Orthophosphate (R11225, EC 2.5.1.129). Catalysed by flavin prenyltransferase: LH22_08820.
- L-Ribulose 5-phosphate <=> L-Ribulose. ATP + L-Ribulose <=> ADP + L-Ribulose 5-phosphate (R02439, EC 2.7.1.16). Catalysed by L-ribulokinase: LH22_13550.
- S-(Hydroxymethyl)glutathione <=> S-Formylglutathione. S-(Hydroxymethyl)glutathione + NAD+ <=> S-Formylglutathione + NADH + H+ (R06983, EC 1.1.1.284). Catalysed by S-(hydroxymethyl)glutathione dehydrogenase / alcohol dehydrogenase: LH22_09310.
- S-Formylglutathione <=> Formate. S-Formylglutathione + H2O <=> Formate + Glutathione (R00527, EC 3.1.2.12). Catalysed by S-formylglutathione hydrolase: LH22_09305.
- D-Galactaro-1,4-lactone <=> 5-Dehydro-4-deoxy-D-glucarate (R10847, EC 5.5.1.27). Catalysed by D-galactarolactone cycloisomerase: LH22_06000.
- Molybdoenzyme molybdenum cofactor <=> Guanylyl molybdenum cofactor. Molybdoenzyme molybdenum cofactor + GTP <=> Guanylyl molybdenum cofactor + Diphosphate (R11581, EC 2.7.7.77). Catalysed by molybdenum cofactor guanylyltransferase: mobA (LH22_02505).
- Ureidoacrylate <=> Aminoacrylate. Ureidoacrylate + H2O <=> Aminoacrylate + Carbamate (R09980, EC 3.5.1.110). Catalysed by ureidoacrylate peracid hydrolase: LH22_15230.
- 5-Oxoproline <=> L-Glutamate. ATP + 5-Oxoproline + 2 H2O <=> ADP + Orthophosphate + L-Glutamate (R00251, EC 3.5.2.9). Catalysed by 5-oxoprolinase (ATP-hydrolysing) subunit A: LH22_00200, LH22_16655; 5-oxoprolinase (ATP-hydrolysing) subunit B: LH22_16665; 5-oxoprolinase (ATP-hydrolysing) subunit C: LH22_00195, LH22_16660.
- Propanoate <=> Propanoyl-CoA. ATP + Propanoate + CoA <=> AMP + Diphosphate + Propanoyl-CoA (R00925, EC 6.2.1.1). Catalysed by acetyl-CoA synthetase: LH22_00525.
- Propanoate <=> Propanoyl phosphate. ATP + Propanoate <=> ADP + Propanoyl phosphate (R01353, EC 2.7.2.1). Catalysed by acetate kinase: LH22_08895.
- D-Tagatose 6-phosphate <=> D-Tagatose 1,6-bisphosphate. D-Tagatose 6-phosphate + ATP <=> D-Tagatose 1,6-bisphosphate + ADP (R03236, EC 2.7.1.11). Catalysed by 6-phosphofructokinase 1: LH22_02910, LH22_13330.
- D-Tagatose 6-phosphate <=> D-Tagatose 1,6-bisphosphate. CTP + D-Tagatose 6-phosphate <=> CDP + D-Tagatose 1,6-bisphosphate (R03237, EC 2.7.1.11). Catalysed by 6-phosphofructokinase 1: LH22_02910, LH22_13330.
- D-Tagatose 6-phosphate <=> D-Tagatose 1,6-bisphosphate. UTP + D-Tagatose 6-phosphate <=> UDP + D-Tagatose 1,6-bisphosphate (R03238, EC 2.7.1.11). Catalysed by 6-phosphofructokinase 1: LH22_02910, LH22_13330.
- D-Tagatose 6-phosphate <=> D-Tagatose 1,6-bisphosphate. ITP + D-Tagatose 6-phosphate <=> IDP + D-Tagatose 1,6-bisphosphate (R03239, EC 2.7.1.11). Catalysed by 6-phosphofructokinase 1: LH22_02910, LH22_13330.
- myo-Inositol 4-phosphate <=> myo-Inositol. myo-Inositol 4-phosphate + H2O <=> myo-Inositol + Orthophosphate (R01186, EC 3.1.3.25). Catalysed by myo-inositol-1(or 4)-monophosphatase: LH22_07830, LH22_17740.
- 4-Aminobutyraldehyde <=> 4-Aminobutanoate. 4-Aminobutyraldehyde + NADP+ + H2O <=> 4-Aminobutanoate + NADPH + H+ (R01986, EC 1.2.1.3). Catalysed by aldehyde dehydrogenase (NAD+): LH22_10250.
- 4-Aminobutyraldehyde <=> 4-Aminobutanoate. 4-Aminobutyraldehyde + NAD+ + H2O <=> 4-Aminobutanoate + NADH + H+ (R02549, EC 1.2.1.3). Catalysed by aldehyde dehydrogenase (NAD+): LH22_10250.
- Putrescine <=> N-Acetylputrescine. Acetyl-CoA + Putrescine <=> CoA + N-Acetylputrescine (R01154, EC 2.3.1.57). Catalysed by diamine N-acetyltransferase: LH22_07485.
- 3,4-Dihydroxymandelaldehyde <=> 3,4-Dihydroxyphenylethyleneglycol. 3,4-Dihydroxyphenylethyleneglycol + NAD+ <=> 3,4-Dihydroxymandelaldehyde + NADH + H+ (R04880, EC 1.1.1.1). Catalysed by S-(hydroxymethyl)glutathione dehydrogenase / alcohol dehydrogenase: LH22_09310; acetaldehyde dehydrogenase / alcohol dehydrogenase: LH22_11720; alcohol dehydrogenase, propanol-preferring: LH22_17610.
- Creatinine <=> N-Methylhydantoin. Creatinine + H2O <=> N-Methylhydantoin + Ammonia (R02922, EC 3.5.4.21). Catalysed by cytosine/creatinine deaminase: LH22_03930.
- N-Methylhydantoin <=> N-Carbamoylsarcosine. ATP + N-Methylhydantoin + 2 H2O <=> ADP + Orthophosphate + N-Carbamoylsarcosine (R03187, EC 3.5.2.14). Catalysed by N-methylhydantoinase A: LH22_10315.
- L-Glutamate 5-semialdehyde <=> L-Glutamate. L-Glutamate 5-semialdehyde + NAD+ + H2O <=> L-Glutamate + NADH + H+ (R00245, EC 1.2.1.88). Catalysed by RHH-type transcriptional regulator, proline utilization regulon repressor / proline dehydrogenase / delta 1-pyrroline-5-carboxylate dehydrogenase: putA.
- 3'-Phosphoadenylyl sulfate <=> Adenylyl sulfate. 3'-Phosphoadenylyl sulfate + H2O <=> Adenylyl sulfate + Orthophosphate (R00508, EC 3.1.3.7). Catalysed by 3'(2'), 5'-bisphosphate nucleotidase: LH22_04705.
- Parapyruvate <=> Pyruvate. Parapyruvate <=> 2 Pyruvate (R00008, EC 4.1.3.17). Catalysed by 4-hydroxy-4-methyl-2-oxoglutarate aldolase: LH22_12870.
- D-Galactose <=> D-Tagatose (R13545, EC 5.3.1.4). Catalysed by L-arabinose isomerase: LH22_13555.
- Lactose <=> alpha-D-Glucose + D-Galactose. Lactose + H2O <=> alpha-D-Glucose + D-Galactose (R01678, EC 3.2.1.23). Catalysed by beta-galactosidase: lacZ (LH22_17900).
- sn-Glycerol 3-phosphate <=> Glycerone phosphate. sn-Glycerol 3-phosphate + NAD+ <=> Glycerone phosphate + NADH + H+ (R00842, EC 1.1.1.94). Catalysed by glycerol-3-phosphate dehydrogenase (NAD(P)+): LH22_02875.
- sn-Glycerol 3-phosphate <=> Glycerone phosphate. sn-Glycerol 3-phosphate + NADP+ <=> Glycerone phosphate + NADPH + H+ (R00844, EC 1.1.1.94). Catalysed by glycerol-3-phosphate dehydrogenase (NAD(P)+): LH22_02875.
- sn-Glycerol 3-phosphate <=> Glycerol. ATP + Glycerol <=> ADP + sn-Glycerol 3-phosphate (R00847, EC 2.7.1.30). Catalysed by glycerol kinase: glpK (LH22_02950), LH22_14490.
- sn-Glycerol 3-phosphate <=> Glycerone phosphate. sn-Glycerol 3-phosphate + FAD <=> Glycerone phosphate + FADH2 (R00848, EC 1.1.5.3). Catalysed by glycerol-3-phosphate dehydrogenase: glpD (LH22_03740), LH22_12720.
- sn-Glycerol 3-phosphate <=> 1-Acyl-sn-glycerol 3-phosphate. Acyl phosphate + sn-Glycerol 3-phosphate <=> 1-Acyl-sn-glycerol 3-phosphate + Orthophosphate (R12241, EC 2.3.1.275). Catalysed by acyl phosphate:glycerol-3-phosphate acyltransferase: LH22_05335.
- 1,2-Diacyl-sn-glycerol <=> Phosphatidate. ATP + 1,2-Diacyl-sn-glycerol <=> ADP + Phosphatidate (R02240, EC 2.7.1.107). Catalysed by diacylglycerol kinase (ATP): LH22_00740.
- N-Acetyl-D-glucosamine 6-phosphate <=> D-Glucosamine 6-phosphate. N-Acetyl-D-glucosamine 6-phosphate + H2O <=> D-Glucosamine 6-phosphate + Acetate (R02059, EC 3.5.1.25). Catalysed by N-acetylglucosamine-6-phosphate deacetylase: nagA (LH22_16745), LH22_17875.
- N-Acetyl-D-glucosamine 6-phosphate <=> N-Acetylmuramic acid 6-phosphate. (R)-Lactate + N-Acetyl-D-glucosamine 6-phosphate <=> N-Acetylmuramic acid 6-phosphate + H2O (R08555, EC 4.2.1.126). Catalysed by N-acetylmuramic acid 6-phosphate etherase: murQ (LH22_00515).
- 3-(Methylthio)propanoate <=> 1,2-Dihydroxy-5-(methylthio)pent-1-en-3-one. 1,2-Dihydroxy-5-(methylthio)pent-1-en-3-one + Oxygen <=> 3-(Methylthio)propanoate + Formate + CO (R07363, EC 1.13.11.53). Catalysed by 1,2-dihydroxy-3-keto-5-methylthiopentene dioxygenase: LH22_18145.
- Globotriaosylceramide <=> Globoside. H2O + Globoside <=> N-Acetyl-D-galactosamine + Globotriaosylceramide (R05963, EC 3.2.1.52). Catalysed by hexosaminidase: LH22_19615.
- GM3 <=> GM2. GM2 + H2O <=> GM3 + N-Acetyl-D-galactosamine (R06004, EC 3.2.1.52). Catalysed by hexosaminidase: LH22_19615.
- 5-Dehydro-4-deoxy-D-glucuronate <=> (4S)-4,6-Dihydroxy-2,5-dioxohexanoate (R04383, EC 5.3.1.17). Catalysed by 4-deoxy-L-threo-5-hexosulose-uronate ketol-isomerase: LH22_14025.
- 4-Deoxy-L-threo-hex-4-enopyranuronate <=> 5-Dehydro-4-deoxy-D-glucuronate (R13196, EC 4.2.99.25). Catalysed by unsaturated pyranuronate lyase: LH22_13265.
- CDP-diacylglycerol <=> Phosphatidylglycerophosphate. CDP-diacylglycerol + sn-Glycerol 3-phosphate <=> CMP + Phosphatidylglycerophosphate (R01801, EC 2.7.8.5). Catalysed by CDP-diacylglycerol---glycerol-3-phosphate 3-phosphatidyltransferase: LH22_15170.
- Phosphatidylglycerophosphate <=> Phosphatidylglycerol. Phosphatidylglycerophosphate + H2O <=> Phosphatidylglycerol + Orthophosphate (R02029, EC 3.1.3.27). Catalysed by phosphatidylglycerophosphatase A: LH22_17670; phosphatidylglycerophosphatase B: LH22_11915.
- Cardiolipin <=> Phosphatidylglycerol. 2 Phosphatidylglycerol <=> Cardiolipin + Glycerol (R07390, EC 2.7.8.-). Catalysed by cardiolipin synthase A/B: cls (LH22_11765), LH22_16315.
- Cardiolipin <=> Phosphatidylglycerol. Phosphatidylglycerol + Phosphatidylethanolamine <=> Cardiolipin + Ethanolamine (R11062, EC 2.7.8.-). Catalysed by cardiolipin synthase C: LH22_15000.
- D-Glucose 6-phosphate <=> D-Glucose. ATP + D-Glucose <=> ADP + D-Glucose 6-phosphate (R00299, EC 2.7.1.2). Catalysed by glucokinase: glk.
- D-Glucose 6-phosphate <=> D-Fructose 6-phosphate (R00771, EC 5.3.1.9). Catalysed by glucose-6-phosphate isomerase: pgi.
- Lactosylceramide <=> Glucosylceramide. Lactosylceramide + H2O <=> Glucosylceramide + D-Galactose (R03355, EC 3.2.1.23). Catalysed by beta-galactosidase: lacZ.
- Lactosylceramide sulfate <=> Gangliotriaosylceramide-II3 sulfate. Gangliotriaosylceramide-II3 sulfate + H2O <=> Lactosylceramide sulfate + N-Acetyl-D-galactosamine (R12963, EC 3.2.1.52). Catalysed by hexosaminidase: LH22_19615.
- Glutathione <=> Cys-Gly. Glutathione + H2O <=> Cys-Gly + L-Glutamate (R00494, EC 3.4.19.13). Catalysed by gamma-glutamyltranspeptidase / glutathione hydrolase: ggt (LH22_00830), LH22_01840.
- Cys-Gly <=> Glycine + L-Cysteine. Cys-Gly + H2O <=> L-Cysteine + Glycine (R00899, EC 3.4.11.2, 3.4.13.-). Catalysed by aminopeptidase N: pepN (LH22_15460); dipeptidase D: LH22_18090.
- Glutathione <=> (5-L-Glutamyl)-L-amino acid. Glutathione + L-Amino acid <=> Cys-Gly + (5-L-Glutamyl)-L-amino acid (R01262, EC 2.3.2.2). Catalysed by gamma-glutamyltranspeptidase / glutathione hydrolase: ggt, LH22_01840.
- Glutathione <=> R-S-Glutathione. RX + Glutathione <=> Halide + R-S-Glutathione (R03522, EC 2.5.1.18). Catalysed by glutathione S-transferase: LH22_00575, LH22_03195, LH22_05745, LH22_08875, LH22_13700.
- R-S-Glutathione <=> R-S-Cysteinylglycine. R-S-Glutathione + H2O <=> R-S-Cysteinylglycine + L-Glutamate (R03916, EC 2.3.2.2). Catalysed by gamma-glutamyltranspeptidase / glutathione hydrolase: ggt, LH22_01840.

The pathway described above: Metabolic pathways - Pantoea rwandensis
KEGG pathway kln01100
